AGORA 1.03 Achromobacter xylosoxidans NBRC 15126 = ATCC 27061: Transport, extracellular (part 1 of 2)
Organism: Achromobacter xylosoxidans NBRC 15126 = ATCC 27061
188 reactions and 285 genes.

reaction | equation | compartment | EC | gene rule | PMID
2-Hydroxyphenylacetate transport in via proton symport reversible | 2-Hydroxyphenylacetate [extracellular space] + H+ [extracellular space] <=> 2-Hydroxyphenylacetate [cytosol] + H+ [cytosol] | several | - | - | -
(3,4-dihydroxyphenyl)acetate transport in via proton symport reversible | (3,4-dihydroxyphenyl)acetate [extracellular space] + H+ [extracellular space] <=> (3,4-dihydroxyphenyl)acetate [cytosol] + H+ [cytosol] | several | - | - | -
L-Dopa transport in via proton symport | L-dopa [extracellular space] + H+ [extracellular space] => L-dopa [cytosol] + H+ [cytosol] | several | - | - | -
3-hydroxycinnamic acid transport in via proton symport reversible | 3-hydroxycinnamic acid [extracellular space] + H+ [extracellular space] <=> 3-hydroxycinnamic acid [cytosol] + H+ [cytosol] | several | - | - | -
3-Methyl-2-oxopentanoate transport via proton symport reversible | 3-methyl-2-oxopentanoate [extracellular space] + H+ [extracellular space] <=> 3-methyl-2-oxopentanoate [cytosol] + H+ [cytosol] | several | - | - | -
4-aminobenzoic acid transport via proton symport | 4-Aminobenzoate [extracellular space] + H+ [extracellular space] => 4-Aminobenzoate [cytosol] + H+ [cytosol] | several | - | - | -
L-Dopa transport in via proton symport | 5-hydroxy-L-tryptophan [extracellular space] + H+ [extracellular space] => 5-hydroxy-L-tryptophan [cytosol] + H+ [cytosol] | several | - | - | -
Transport of 5-S-Methyl-5-Thioadenosine | 5-Methylthioadenosine [extracellular space] <=> 5-Methylthioadenosine [cytosol] | several | - | - | -
Acetoacetate Transport via Proton Symport | acetoacetate [extracellular space] + H+ [extracellular space] <=> acetoacetate [cytosol] + H+ [cytosol] | several | - | g.208127.CDS.5446 | -
N-Acetyl-D-glucosamine transport via PEP:Pyr PTS | N-acetyl-D-glucosamine [extracellular space] + Phosphoenolpyruvate [cytosol] => N-acetyl-D-glucosamine 6-phosphate(2-) [cytosol] + pyruvate [cytosol] | several | - | unknown gene and g.208127.CDS.2178 and unknown genes | -
acetate transporter | acetate [extracellular space] <=> acetate [cytosol] | several | - | - | -
Adenosylcobalamin transport via ABC system | Adenosylcobalamin [extracellular space] + ATP [cytosol] + H2O [cytosol] => Adenosylcobalamin [cytosol] + ADP [cytosol] + H+ [cytosol] + phosphate [cytosol] | several | - | unknown gene and g.208127.CDS.4036 and g.208127.CDS.459 | -
2-oxoglutarate reversible transport via symport | 2-Oxoglutarate [extracellular space] + H+ [extracellular space] <=> 2-Oxoglutarate [cytosol] + H+ [cytosol] | several | - | g.208127.CDS.4316 | -
L-alanyl-L-aspartate transport via ABC system | L-alanyl-L-aspartate [extracellular space] + ATP [cytosol] + H2O [cytosol] => ADP [cytosol] + L-alanyl-L-aspartate [cytosol] + H+ [cytosol] + phosphate [cytosol] | several | - | (g.208127.CDS.3662 or g.208127.CDS.5949 or g.208127.CDS.1251 or g.208127.CDS.2361 or g.208127.CDS.4830) or (g.208127.CDS.2492 or g.208127.CDS.3137 or g.208127.CDS.139) or (g.208127.CDS.1000 or g.208127.CDS.6053 or g.208127.CDS.3003 or g.208127.CDS.2715 or g.208127.CDS.4221 or g.208127.CDS.74 or g.208127.CDS.1440 or g.208127.CDS.5874) or (g.208127.CDS.438 or g.208127.CDS.5873 or g.208127.CDS.1750 or g.208127.CDS.546 or g.208127.CDS.1163 or g.208127.CDS.4601 or g.208127.CDS.2424 or g.208127.CDS.1170 or g.208127.CDS.3938) or (g.208127.CDS.3328 or g.208127.CDS.6058 or g.208127.CDS.3234 or g.208127.CDS.1821 or g.208127.CDS.4468 or g.208127.CDS.2083) | -
L-alanyl-L-glutamine transport via ABC system | L-alanyl-L-glutamine [extracellular space] + ATP [cytosol] + H2O [cytosol] => ADP [cytosol] + L-alanyl-L-glutamine [cytosol] + H+ [cytosol] + phosphate [cytosol] | several | - | (g.208127.CDS.4830 or g.208127.CDS.2361 or g.208127.CDS.1251 or g.208127.CDS.5949 or g.208127.CDS.3662) or (g.208127.CDS.139 or g.208127.CDS.3137 or g.208127.CDS.2492) or (g.208127.CDS.1000 or g.208127.CDS.6053 or g.208127.CDS.2715 or g.208127.CDS.3003 or g.208127.CDS.74 or g.208127.CDS.1440 or g.208127.CDS.4221 or g.208127.CDS.5874) or (g.208127.CDS.2424 or g.208127.CDS.1170 or g.208127.CDS.4601 or g.208127.CDS.3938 or g.208127.CDS.1750 or g.208127.CDS.5873 or g.208127.CDS.438 or g.208127.CDS.1163 or g.208127.CDS.546) or (g.208127.CDS.3328 or g.208127.CDS.6058 or g.208127.CDS.3234 or g.208127.CDS.4468 or g.208127.CDS.1821 or g.208127.CDS.2083) | -
L-alanyl-L-glutamate transport via ABC system | L-alanyl-L-glutamate [extracellular space] + ATP [cytosol] + H2O [cytosol] => ADP [cytosol] + L-alanyl-L-glutamate [cytosol] + H+ [cytosol] + phosphate [cytosol] | several | - | (g.208127.CDS.4830 or g.208127.CDS.2361 or g.208127.CDS.5949 or g.208127.CDS.1251 or g.208127.CDS.3662) or (g.208127.CDS.139 or g.208127.CDS.3137 or g.208127.CDS.2492) or (g.208127.CDS.6053 or g.208127.CDS.1000 or g.208127.CDS.4221 or g.208127.CDS.74 or g.208127.CDS.1440 or g.208127.CDS.5874 or g.208127.CDS.2715 or g.208127.CDS.3003) or (g.208127.CDS.3938 or g.208127.CDS.1170 or g.208127.CDS.2424 or g.208127.CDS.4601 or g.208127.CDS.1163 or g.208127.CDS.546 or g.208127.CDS.1750 or g.208127.CDS.438 or g.208127.CDS.5873) or (g.208127.CDS.6058 or g.208127.CDS.3328 or g.208127.CDS.2083 or g.208127.CDS.1821 or g.208127.CDS.3234 or g.208127.CDS.4468) | -
L-alanylglycine transport via ABC system | L-alanylglycine [extracellular space] + ATP [cytosol] + H2O [cytosol] => ADP [cytosol] + L-alanylglycine [cytosol] + H+ [cytosol] + phosphate [cytosol] | several | - | (g.208127.CDS.2361 or g.208127.CDS.4830 or g.208127.CDS.3662 or g.208127.CDS.1251 or g.208127.CDS.5949) or (g.208127.CDS.3137 or g.208127.CDS.2492 or g.208127.CDS.139) or (g.208127.CDS.1000 or g.208127.CDS.6053 or g.208127.CDS.3003 or g.208127.CDS.2715 or g.208127.CDS.4221 or g.208127.CDS.74 or g.208127.CDS.1440 or g.208127.CDS.5874) or (g.208127.CDS.1163 or g.208127.CDS.546 or g.208127.CDS.1750 or g.208127.CDS.5873 or g.208127.CDS.438 or g.208127.CDS.3938 or g.208127.CDS.2424 or g.208127.CDS.1170 or g.208127.CDS.4601) or (g.208127.CDS.3234 or g.208127.CDS.1821 or g.208127.CDS.4468 or g.208127.CDS.2083 or g.208127.CDS.3328 or g.208127.CDS.6058) | -
L-alanyl-L-histidine transport via ABC system | L-alanyl-L-histidine [extracellular space] + ATP [cytosol] + H2O [cytosol] => ADP [cytosol] + L-alanyl-L-histidine [cytosol] + H+ [cytosol] + phosphate [cytosol] | several | - | (g.208127.CDS.1251 or g.208127.CDS.5949 or g.208127.CDS.3662 or g.208127.CDS.4830 or g.208127.CDS.2361) or (g.208127.CDS.3137 or g.208127.CDS.2492 or g.208127.CDS.139) or (g.208127.CDS.2715 or g.208127.CDS.3003 or g.208127.CDS.5874 or g.208127.CDS.1440 or g.208127.CDS.74 or g.208127.CDS.4221 or g.208127.CDS.1000 or g.208127.CDS.6053) or (g.208127.CDS.4601 or g.208127.CDS.2424 or g.208127.CDS.1170 or g.208127.CDS.3938 or g.208127.CDS.5873 or g.208127.CDS.438 or g.208127.CDS.1750 or g.208127.CDS.546 or g.208127.CDS.1163) or (g.208127.CDS.6058 or g.208127.CDS.3328 or g.208127.CDS.2083 or g.208127.CDS.4468 or g.208127.CDS.3234 or g.208127.CDS.1821) | -
L-alanyl-L-leucine transport via ABC system | L-alanyl-L-leucine [extracellular space] + ATP [cytosol] + H2O [cytosol] => ADP [cytosol] + L-alanyl-L-leucine [cytosol] + H+ [cytosol] + phosphate [cytosol] | several | - | (g.208127.CDS.2361 or g.208127.CDS.4830 or g.208127.CDS.3662 or g.208127.CDS.1251 or g.208127.CDS.5949) or (g.208127.CDS.139 or g.208127.CDS.2492 or g.208127.CDS.3137) or (g.208127.CDS.1440 or g.208127.CDS.74 or g.208127.CDS.4221 or g.208127.CDS.5874 or g.208127.CDS.2715 or g.208127.CDS.3003 or g.208127.CDS.6053 or g.208127.CDS.1000) or (g.208127.CDS.1170 or g.208127.CDS.2424 or g.208127.CDS.4601 or g.208127.CDS.3938 or g.208127.CDS.1750 or g.208127.CDS.5873 or g.208127.CDS.438 or g.208127.CDS.1163 or g.208127.CDS.546) or (g.208127.CDS.2083 or g.208127.CDS.3234 or g.208127.CDS.1821 or g.208127.CDS.4468 or g.208127.CDS.6058 or g.208127.CDS.3328) | -
L-alanyl-L-threonine transport via ABC system | L-alanyl-L-threonine [extracellular space] + ATP [cytosol] + H2O [cytosol] => ADP [cytosol] + L-alanyl-L-threonine [cytosol] + H+ [cytosol] + phosphate [cytosol] | several | - | (g.208127.CDS.4830 or g.208127.CDS.2361 or g.208127.CDS.5949 or g.208127.CDS.1251 or g.208127.CDS.3662) or (g.208127.CDS.2492 or g.208127.CDS.3137 or g.208127.CDS.139) or (g.208127.CDS.6053 or g.208127.CDS.1000 or g.208127.CDS.5874 or g.208127.CDS.74 or g.208127.CDS.1440 or g.208127.CDS.4221 or g.208127.CDS.3003 or g.208127.CDS.2715) or (g.208127.CDS.4601 or g.208127.CDS.2424 or g.208127.CDS.1170 or g.208127.CDS.3938 or g.208127.CDS.5873 or g.208127.CDS.438 or g.208127.CDS.1750 or g.208127.CDS.546 or g.208127.CDS.1163) or (g.208127.CDS.2083 or g.208127.CDS.1821 or g.208127.CDS.3234 or g.208127.CDS.4468 or g.208127.CDS.6058 or g.208127.CDS.3328) | -
L-Alanine Reversible Transport via Proton Symport | L-alanine [extracellular space] + H+ [extracellular space] <=> L-alanine [cytosol] + H+ [cytosol] | several | - | - | -
Allatoin transport in via proton symport | Allantoin [extracellular space] + H+ [extracellular space] <=> Allantoin [cytosol] + H+ [cytosol] | several | - | g.208127.CDS.3315 or g.208127.CDS.221 | -
arbutin transport via PEP:Pyr PTS | Arbutin [extracellular space] + Phosphoenolpyruvate [cytosol] => Arbutin 6-phosphate [cytosol] + pyruvate [cytosol] | several | - | unknown gene and g.208127.CDS.2178 and unknown genes | -
L-arabinose transport via ABC system | D-Arabinose [extracellular space] + ATP [cytosol] + H2O [cytosol] => ADP [cytosol] + D-Arabinose [cytosol] + H+ [cytosol] + phosphate [cytosol] | several | - | - | -
L-arabinose transport via ABC system | L-arabinose [extracellular space] + ATP [cytosol] + H2O [cytosol] => ADP [cytosol] + L-arabinose [cytosol] + H+ [cytosol] + phosphate [cytosol] | several | 3.6.3.17 | g.208127.CDS.932 and unknown gene and g.208127.CDS.323 | -
L-arganine reversible transport via proton symport | L-argininium(1+) [extracellular space] + H+ [extracellular space] <=> L-argininium(1+) [cytosol] + H+ [cytosol] | several | - | - | -
L-asparagine reversible transport via proton symport | L-asparagine [extracellular space] + H+ [extracellular space] <=> L-asparagine [cytosol] + H+ [cytosol] | several | - | - | -
arsenite transport via diffusion | arsenite [extracellular space] <=> arsenite [cytosol] | several | - | g.208127.CDS.4465 | -
Arsenate transport via permease | arsenate [extracellular space] <=> arsenate [cytosol] | several | - | g.208127.CDS.4465 | -
L-aspartate transport via ABC system | L-aspartate(1-) [extracellular space] + ATP [cytosol] + H2O [cytosol] => ADP [cytosol] + L-aspartate(1-) [cytosol] + H+ [cytosol] + phosphate [cytosol] | several | 3.6.3.21 | (g.208127.CDS.934 or g.208127.CDS.896) and (g.208127.CDS.4203 or g.208127.CDS.5328 or g.208127.CDS.205 or g.208127.CDS.5906 or g.208127.CDS.3298 or g.208127.CDS.5402 or g.208127.CDS.3036 or g.208127.CDS.471) and (g.208127.CDS.623 or g.208127.CDS.66) and (g.208127.CDS.216 or g.208127.CDS.368 or g.208127.CDS.3891 or g.208127.CDS.698) | -
L-aspartate reversible transport via proton symport | L-aspartate(1-) [extracellular space] + H+ [extracellular space] <=> L-aspartate(1-) [cytosol] + H+ [cytosol] | several | - | - | -
Transport of (R)-3-hydroxybutanoate [extraorganism-cytosol](passive) | (R)-3-hydroxybutyrate [extracellular space] <=> (R)-3-hydroxybutyrate [cytosol] | several | - | g.208127.CDS.2531 | -
Biotin transport via ABC system | ATP [cytosol] + Biotin [extracellular space] + H2O [cytosol] => ADP [cytosol] + Biotin [cytosol] + H+ [cytosol] + phosphate [cytosol] | several | - | g.208127.CDS.1312 | -
butanesulfonate transport via ABC system | ATP [cytosol] + butanesulfonate [extracellular space] + H2O [cytosol] => ADP [cytosol] + butanesulfonate [cytosol] + H+ [cytosol] + phosphate [cytosol] | several | - | (g.208127.CDS.4228 or g.208127.CDS.389 or g.208127.CDS.3598) and (g.208127.CDS.1482 or g.208127.CDS.4717 or g.208127.CDS.2871 or g.208127.CDS.3928 or g.208127.CDS.3290 or g.208127.CDS.1998 or g.208127.CDS.248) and (g.208127.CDS.133 or g.208127.CDS.3482 or g.208127.CDS.4842 or g.208127.CDS.2338 or g.208127.CDS.3721 or g.208127.CDS.3307) | -
Butyrate transport via proton symport | butyrate [extracellular space] + H+ [extracellular space] => butyrate [cytosol] + H+ [cytosol] | several | - | g.208127.CDS.5446 | -
Calcium transport via proton antiport, irreversible | calcium(2+) [extracellular space] + H+ [cytosol] => calcium(2+) [cytosol] + H+ [extracellular space] | several | - | unknown gene | -
Cob(1)alamin transport via ABC system | ATP [cytosol] + Cob(I)alamin [extracellular space] + H2O [cytosol] => ADP [cytosol] + Cob(I)alamin [cytosol] + H+ [cytosol] + phosphate [cytosol] | several | 3.6.3.33 | (g.208127.CDS.4925 or g.208127.CDS.2076 or g.208127.CDS.5096 or g.208127.CDS.5877) and unknown gene and g.208127.CDS.459 and g.208127.CDS.4036 | -
Cob(II)alamin transport via ABC system | ATP [cytosol] + Cob(II)alamin [extracellular space] + H2O [cytosol] => ADP [cytosol] + Cob(II)alamin [cytosol] + H+ [cytosol] + phosphate [cytosol] | several | - | unknown gene and g.208127.CDS.4036 and g.208127.CDS.459 | -
cadmium transport out via ABC system | ATP [cytosol] + Cadmium [cytosol] + H2O [cytosol] => ADP [cytosol] + Cadmium [extracellular space] + H+ [cytosol] + phosphate [cytosol] | several | 3.6.3.3, 3.6.3.46 | g.208127.CDS.2116 or g.208127.CDS.2189 or g.208127.CDS.1631 or g.208127.CDS.3084 | -
cadmium transport out via antiport, reversible | Cadmium [cytosol] + H+ [extracellular space] + potassium [extracellular space] <=> Cadmium [extracellular space] + H+ [cytosol] + potassium [cytosol] | several | - | g.208127.CDS.3539 or g.208127.CDS.1639 or g.208127.CDS.1396 or g.208127.CDS.5283 | -
potassium transport via uniport reversible (facilitated diffusion) | potassium [extracellular space] <=> potassium [cytosol] | several | - | g.208127.CDS.4857 or g.208127.CDS.4668 | -
potassium proton antiporter irreversible | H+ [extracellular space] + potassium [cytosol] => H+ [cytosol] + potassium [extracellular space] | several | - | g.208127.CDS.5183 or g.208127.CDS.5588 | -
H+/K+ Gastric/Non-Gastric P-ATPase And ABC ATPase | ATP [cytosol] + H2O [cytosol] + potassium [extracellular space] => ADP [cytosol] + H+ [extracellular space] + potassium [cytosol] + phosphate [cytosol] | several | 3.6.3.10, 3.6.3.12 | g.208127.CDS.1335 or g.208127.CDS.1660 or g.208127.CDS.1260 | -
Zinc transport out via antiport | H+ [extracellular space] + potassium [extracellular space] + Zinc [cytosol] <=> H+ [cytosol] + potassium [cytosol] + Zinc [extracellular space] | several | - | g.208127.CDS.3539 or g.208127.CDS.5283 or g.208127.CDS.1396 or g.208127.CDS.1639 | -
zinc transport via ABC system | ATP [cytosol] + H2O [cytosol] + Zinc [extracellular space] => ADP [cytosol] + H+ [cytosol] + phosphate [cytosol] + Zinc [cytosol] | several | 3.6.3.5 | g.208127.CDS.5275 and g.208127.CDS.5640 and g.208127.CDS.5366 | -
L-cysteinylglycine transport via ABC system | ATP [cytosol] + L-cysteinylglycine [extracellular space] + H2O [cytosol] => ADP [cytosol] + L-cysteinylglycine [cytosol] + H+ [cytosol] + phosphate [cytosol] | several | - | (g.208127.CDS.3662 or g.208127.CDS.1251 or g.208127.CDS.5949 or g.208127.CDS.2361 or g.208127.CDS.4830) or (g.208127.CDS.139 or g.208127.CDS.3137 or g.208127.CDS.2492) or (g.208127.CDS.1000 or g.208127.CDS.6053 or g.208127.CDS.2715 or g.208127.CDS.3003 or g.208127.CDS.74 or g.208127.CDS.1440 or g.208127.CDS.4221 or g.208127.CDS.5874) or (g.208127.CDS.4601 or g.208127.CDS.2424 or g.208127.CDS.1170 or g.208127.CDS.3938 or g.208127.CDS.438 or g.208127.CDS.5873 or g.208127.CDS.1750 or g.208127.CDS.546 or g.208127.CDS.1163) or (g.208127.CDS.6058 or g.208127.CDS.3328 or g.208127.CDS.2083 or g.208127.CDS.4468 or g.208127.CDS.3234 or g.208127.CDS.1821) | -
choline transport via proton symport, reversible | Choline [extracellular space] + H+ [extracellular space] <=> Choline [cytosol] + H+ [cytosol] | several | - | g.208127.CDS.1933 | -
CO2 Transporter via Diffusion | CO2 [extracellular space] <=> CO2 [cytosol] | several | - | unknown gene | -
cobalt transport in/out via permease (no H+) | Co2+ [cytosol] <=> Co2+ [extracellular space] | several | - | unknown gene | -
cytosine transport in via proton symport | cytosine [extracellular space] + H+ [extracellular space] => cytosine [cytosol] + H+ [cytosol] | several | - | (g.208127.CDS.495 and unknown gene) or (g.208127.CDS.221 or g.208127.CDS.3315) | -
L-cysteine reversible transport via proton symport | L-cysteine [extracellular space] + H+ [extracellular space] <=> L-cysteine [cytosol] + H+ [cytosol] | several | - | - | -
2-dehydro-3-deoxy-D-gluconate transport via proton symport, reversible | 2-Dehydro-3-deoxy-D-gluconate [extracellular space] + H+ [extracellular space] <=> 2-Dehydro-3-deoxy-D-gluconate [cytosol] + H+ [cytosol] | several | - | g.208127.CDS.4456 | -
2,3-dihydroxicinnamic acid transport in via proton symport reversible | 2,3-dihydroxicinnamic acid [extracellular space] + H+ [extracellular space] <=> 2,3-dihydroxicinnamic acid [cytosol] + H+ [cytosol] | several | - | - | -
3-(2,3-Dihydroxyphenyl)propanoate transport in via proton symport reversible | 3-(2,3-Dihydroxyphenyl)propanoate [extracellular space] + H+ [extracellular space] <=> 3-(2,3-Dihydroxyphenyl)propanoate [cytosol] + H+ [cytosol] | several | - | - | -
Dopamine transport out via proton symport | dopaminium(1+) [cytosol] + H+ [cytosol] => dopaminium(1+) [extracellular space] + H+ [extracellular space] | several | - | - | -
Deoxyribose transport via ABC system | ATP [cytosol] + 2-deoxy-D-ribose [extracellular space] + H2O [cytosol] => ADP [cytosol] + 2-deoxy-D-ribose [cytosol] + H+ [cytosol] + phosphate [cytosol] | several | - | unknown genes and g.208127.CDS.4837 | -
D-Lactate Transport via Proton Symport | H+ [extracellular space] + (R)-lactate [extracellular space] <=> H+ [cytosol] + (R)-lactate [cytosol] | several | - | - | -
ethanesulfonate transport via ABC system | ATP [cytosol] + ethanesulfonate [extracellular space] + H2O [cytosol] => ADP [cytosol] + ethanesulfonate [cytosol] + H+ [cytosol] + phosphate [cytosol] | several | - | (g.208127.CDS.2871 or g.208127.CDS.3928 or g.208127.CDS.1998 or g.208127.CDS.3290 or g.208127.CDS.248 or g.208127.CDS.4717 or g.208127.CDS.1482) and (g.208127.CDS.3598 or g.208127.CDS.389 or g.208127.CDS.4228) and (g.208127.CDS.4842 or g.208127.CDS.3482 or g.208127.CDS.133 or g.208127.CDS.3307 or g.208127.CDS.3721 or g.208127.CDS.2338) | -
iron (II) transport via ABC system | ATP [cytosol] + Fe2+ [extracellular space] + H2O [cytosol] => ADP [cytosol] + Fe2+ [cytosol] + H+ [cytosol] + phosphate [cytosol] | several | - | - | -
Fe2 NAD oxidoreductase | 2 Fe2+ + H+ + NAD+ <=> 2 Fe3+ + NADH | cytosol | - | g.208127.CDS.2131 or g.208127.CDS.3376 | -
iron (III) transport via ABC system | ATP [cytosol] + Fe3+ [extracellular space] + H2O [cytosol] => ADP [cytosol] + Fe3+ [cytosol] + H+ [cytosol] + phosphate [cytosol] | several | 3.6.3.30 | unknown gene | -
iron (III) dicitrate transport via ABC system | ATP [cytosol] + 2 Citrate [extracellular space] + Fe3+ [extracellular space] + H2O [cytosol] => ADP [cytosol] + 2 Citrate [cytosol] + Fe3+ [cytosol] + H+ [cytosol] + phosphate [cytosol] | several | - | (g.208127.CDS.3456 or g.208127.CDS.889 or g.208127.CDS.1340) or g.208127.CDS.3040 | -
Active Transport | Citrate [extracellular space] + H+ [extracellular space] <=> Citrate [cytosol] + H+ [cytosol] | several | - | - | -
Folate transport via proton simport | Folate [extracellular space] + H+ [extracellular space] <=> Folate [cytosol] + H+ [cytosol] | several | - | unknown gene | -
D-fructose transport via PEP:Pyr PTS | D-Fructose [extracellular space] + Phosphoenolpyruvate [cytosol] => D-Fructose 1-phosphate [cytosol] + pyruvate [cytosol] | several | - | unknown genes and g.208127.CDS.2178 | -
fumarate reversible transport via symport | Fumarate [extracellular space] + H+ [extracellular space] <=> Fumarate [cytosol] + H+ [cytosol] | several | - | g.208127.CDS.2932 or g.208127.CDS.4261 or g.208127.CDS.4592 or g.208127.CDS.5732 or g.208127.CDS.2989 or g.208127.CDS.4386 | -
D-galactonate transport via proton symport, reversible | D-Galactonate [extracellular space] + H+ [extracellular space] <=> D-Galactonate [cytosol] + H+ [cytosol] | several | - | g.208127.CDS.5559 or g.208127.CDS.2417 or g.208127.CDS.3348 | -
Galactitol transport via PEP:Pyr PTS | galactitol [extracellular space] + Phosphoenolpyruvate [cytosol] => Galactitol 1-phosphate [cytosol] + pyruvate [cytosol] | several | - | g.208127.CDS.2178 and unknown genes | -
D-glucosamine transport via PEP:Pyr PTS | D-Glucosamine [extracellular space] + Phosphoenolpyruvate [cytosol] => D-Glucosamine 6-phosphate [cytosol] + pyruvate [cytosol] | several | - | unknown gene and g.208127.CDS.2178 | -
Glycoaldehydye reversible transport | glycolaldehyde [extracellular space] <=> glycolaldehyde [cytosol] | several | - | - | -
D-gluconate transport via proton symport, reversible | D-gluconate [extracellular space] + H+ [extracellular space] <=> D-gluconate [cytosol] + H+ [cytosol] | several | - | - | -
D-glucose transport via ABC system | ATP [cytosol] + D-glucose [extracellular space] + H2O [cytosol] => ADP [cytosol] + D-glucose [cytosol] + H+ [cytosol] + phosphate [cytosol] | several | 3.6.3.17 | g.208127.CDS.932 and g.208127.CDS.323 and unknown gene | -
D-glucose transport via PEP:Pyr PTS | D-glucose [extracellular space] + Phosphoenolpyruvate [cytosol] => D-Glucose 6-phosphate [cytosol] + pyruvate [cytosol] | several | - | unknown genes and g.208127.CDS.2178 and unknown genes | -
L-glutamine transport via ABC system | ATP [cytosol] + L-glutamine [extracellular space] + H2O [cytosol] => ADP [cytosol] + L-glutamine [cytosol] + H+ [cytosol] + phosphate [cytosol] | several | 3.6.3.21 | (g.208127.CDS.682 or g.208127.CDS.474) and (g.208127.CDS.2690 or g.208127.CDS.2175) and unknown gene | -
L-glutamine reversible transport via proton symport | L-glutamine [extracellular space] + H+ [extracellular space] <=> L-glutamine [cytosol] + H+ [cytosol] | several | - | - | -
L-glutamate transport via ABC system | ATP [cytosol] + L-glutamate(1-) [extracellular space] + H2O [cytosol] => ADP [cytosol] + L-glutamate(1-) [cytosol] + H+ [cytosol] + phosphate [cytosol] | several | 3.6.3.21 | (g.208127.CDS.896 or g.208127.CDS.934) and (g.208127.CDS.368 or g.208127.CDS.3891 or g.208127.CDS.698 or g.208127.CDS.216) and (g.208127.CDS.3036 or g.208127.CDS.471 or g.208127.CDS.4203 or g.208127.CDS.205 or g.208127.CDS.5328 or g.208127.CDS.5906 or g.208127.CDS.3298 or g.208127.CDS.5402) and (g.208127.CDS.66 or g.208127.CDS.623) | -
L-glutamate transport via proton symport, reversible | L-glutamate(1-) [extracellular space] + H+ [extracellular space] <=> L-glutamate(1-) [cytosol] + H+ [cytosol] | several | - | g.208127.CDS.4248 | -
Glycyl-L-asparagine transport via ABC system | ATP [cytosol] + Glycyl-L-asparagine [extracellular space] + H2O [cytosol] => ADP [cytosol] + Glycyl-L-asparagine [cytosol] + H+ [cytosol] + phosphate [cytosol] | several | - | (g.208127.CDS.4830 or g.208127.CDS.2361 or g.208127.CDS.1251 or g.208127.CDS.5949 or g.208127.CDS.3662) or (g.208127.CDS.139 or g.208127.CDS.3137 or g.208127.CDS.2492) or (g.208127.CDS.6053 or g.208127.CDS.1000 or g.208127.CDS.4221 or g.208127.CDS.74 or g.208127.CDS.1440 or g.208127.CDS.5874 or g.208127.CDS.2715 or g.208127.CDS.3003) or (g.208127.CDS.4601 or g.208127.CDS.1170 or g.208127.CDS.2424 or g.208127.CDS.3938 or g.208127.CDS.438 or g.208127.CDS.5873 or g.208127.CDS.1750 or g.208127.CDS.546 or g.208127.CDS.1163) or (g.208127.CDS.6058 or g.208127.CDS.3328 or g.208127.CDS.2083 or g.208127.CDS.3234 or g.208127.CDS.1821 or g.208127.CDS.4468) | -
Glycyl-L-aspartate transport via ABC system | ATP [cytosol] + Glycyl-L-aspartate [extracellular space] + H2O [cytosol] => ADP [cytosol] + Glycyl-L-aspartate [cytosol] + H+ [cytosol] + phosphate [cytosol] | several | - | (g.208127.CDS.2361 or g.208127.CDS.4830 or g.208127.CDS.3662 or g.208127.CDS.1251 or g.208127.CDS.5949) or (g.208127.CDS.139 or g.208127.CDS.2492 or g.208127.CDS.3137) or (g.208127.CDS.2715 or g.208127.CDS.3003 or g.208127.CDS.5874 or g.208127.CDS.4221 or g.208127.CDS.1440 or g.208127.CDS.74 or g.208127.CDS.1000 or g.208127.CDS.6053) or (g.208127.CDS.4601 or g.208127.CDS.2424 or g.208127.CDS.1170 or g.208127.CDS.3938 or g.208127.CDS.438 or g.208127.CDS.5873 or g.208127.CDS.1750 or g.208127.CDS.546 or g.208127.CDS.1163) or (g.208127.CDS.6058 or g.208127.CDS.3328 or g.208127.CDS.2083 or g.208127.CDS.3234 or g.208127.CDS.1821 or g.208127.CDS.4468) | -
Glycine betaine transport via ABC system | ATP [cytosol] + glycine betaine [extracellular space] + H2O [cytosol] => ADP [cytosol] + glycine betaine [cytosol] + H+ [cytosol] + phosphate [cytosol] | several | - | g.208127.CDS.4212 or g.208127.CDS.4388 | -
sn-Glycerol 3-phosphate transport via ABC system | ATP [cytosol] + Glycerol 3-phosphate [extracellular space] + H2O [cytosol] => ADP [cytosol] + Glycerol 3-phosphate [cytosol] + H+ [cytosol] + phosphate [cytosol] | several | 3.6.3.20 | (g.208127.CDS.819 or g.208127.CDS.193 or g.208127.CDS.2250 or g.208127.CDS.2900 or g.208127.CDS.2303) or (g.208127.CDS.609 or g.208127.CDS.2568 or g.208127.CDS.2161) or (g.208127.CDS.2439 or g.208127.CDS.2812) or (g.208127.CDS.2702 or g.208127.CDS.2819 or g.208127.CDS.2327) | -
Gly-Cys ABC transporter | ATP [cytosol] + Gly-Cys [extracellular space] + H2O [cytosol] => ADP [cytosol] + Gly-Cys [cytosol] + H+ [cytosol] + phosphate [cytosol] | several | - | (g.208127.CDS.2361 or g.208127.CDS.4830 or g.208127.CDS.3662 or g.208127.CDS.1251 or g.208127.CDS.5949) or (g.208127.CDS.139 or g.208127.CDS.3137 or g.208127.CDS.2492) or (g.208127.CDS.2715 or g.208127.CDS.3003 or g.208127.CDS.5874 or g.208127.CDS.4221 or g.208127.CDS.74 or g.208127.CDS.1440 or g.208127.CDS.1000 or g.208127.CDS.6053) or (g.208127.CDS.3938 or g.208127.CDS.4601 or g.208127.CDS.1170 or g.208127.CDS.2424 or g.208127.CDS.546 or g.208127.CDS.1163 or g.208127.CDS.5873 or g.208127.CDS.438 or g.208127.CDS.1750) or (g.208127.CDS.2083 or g.208127.CDS.3234 or g.208127.CDS.4468 or g.208127.CDS.1821 or g.208127.CDS.6058 or g.208127.CDS.3328) | -
Glycerol Transport via Channel | Glycerol [cytosol] <=> Glycerol [extracellular space] | several | - | - | -
Glycyl-L-glutamine transport via ABC system | ATP [cytosol] + Glycyl-L-glutamine [extracellular space] + H2O [cytosol] => ADP [cytosol] + Glycyl-L-glutamine [cytosol] + H+ [cytosol] + phosphate [cytosol] | several | - | (g.208127.CDS.5949 or g.208127.CDS.1251 or g.208127.CDS.3662 or g.208127.CDS.4830 or g.208127.CDS.2361) or (g.208127.CDS.139 or g.208127.CDS.3137 or g.208127.CDS.2492) or (g.208127.CDS.6053 or g.208127.CDS.1000 or g.208127.CDS.1440 or g.208127.CDS.74 or g.208127.CDS.4221 or g.208127.CDS.5874 or g.208127.CDS.2715 or g.208127.CDS.3003) or (g.208127.CDS.3938 or g.208127.CDS.2424 or g.208127.CDS.1170 or g.208127.CDS.4601 or g.208127.CDS.1163 or g.208127.CDS.546 or g.208127.CDS.1750 or g.208127.CDS.438 or g.208127.CDS.5873) or (g.208127.CDS.6058 or g.208127.CDS.3328 or g.208127.CDS.2083 or g.208127.CDS.3234 or g.208127.CDS.4468 or g.208127.CDS.1821) | -
Glycyl-L-glutamate transport via ABC system | ATP [cytosol] + Glycyl-L-glutamate [extracellular space] + H2O [cytosol] => ADP [cytosol] + Glycyl-L-glutamate [cytosol] + H+ [cytosol] + phosphate [cytosol] | several | - | (g.208127.CDS.2361 or g.208127.CDS.4830 or g.208127.CDS.3662 or g.208127.CDS.1251 or g.208127.CDS.5949) or (g.208127.CDS.2492 or g.208127.CDS.3137 or g.208127.CDS.139) or (g.208127.CDS.74 or g.208127.CDS.1440 or g.208127.CDS.4221 or g.208127.CDS.5874 or g.208127.CDS.3003 or g.208127.CDS.2715 or g.208127.CDS.6053 or g.208127.CDS.1000) or (g.208127.CDS.4601 or g.208127.CDS.2424 or g.208127.CDS.1170 or g.208127.CDS.3938 or g.208127.CDS.438 or g.208127.CDS.5873 or g.208127.CDS.1750 or g.208127.CDS.546 or g.208127.CDS.1163) or (g.208127.CDS.6058 or g.208127.CDS.3328 or g.208127.CDS.2083 or g.208127.CDS.4468 or g.208127.CDS.3234 or g.208127.CDS.1821) | -
Transport of Glycylleucine by the Apical Pept1 Amino Acid Transporters | Glycylleucine [extracellular space] + H+ [extracellular space] => Glycylleucine [cytosol] + H+ [cytosol] | several | - | (g.208127.CDS.3662 or g.208127.CDS.5949 or g.208127.CDS.1251 or g.208127.CDS.2361 or g.208127.CDS.4830) or (g.208127.CDS.2492 or g.208127.CDS.3137 or g.208127.CDS.139) or (g.208127.CDS.6053 or g.208127.CDS.1000 or g.208127.CDS.5874 or g.208127.CDS.74 or g.208127.CDS.1440 or g.208127.CDS.4221 or g.208127.CDS.2715 or g.208127.CDS.3003) or (g.208127.CDS.3938 or g.208127.CDS.4601 or g.208127.CDS.1170 or g.208127.CDS.2424 or g.208127.CDS.546 or g.208127.CDS.1163 or g.208127.CDS.438 or g.208127.CDS.5873 or g.208127.CDS.1750) or (g.208127.CDS.6058 or g.208127.CDS.3328 or g.208127.CDS.2083 or g.208127.CDS.3234 or g.208127.CDS.4468 or g.208127.CDS.1821) | -
Glycyl-L-methionine transport via ABC system | ATP [cytosol] + Glycyl-L-methionine [extracellular space] + H2O [cytosol] => ADP [cytosol] + Glycyl-L-methionine [cytosol] + H+ [cytosol] + phosphate [cytosol] | several | - | (g.208127.CDS.3662 or g.208127.CDS.5949 or g.208127.CDS.1251 or g.208127.CDS.2361 or g.208127.CDS.4830) or (g.208127.CDS.2492 or g.208127.CDS.3137 or g.208127.CDS.139) or (g.208127.CDS.1000 or g.208127.CDS.6053 or g.208127.CDS.3003 or g.208127.CDS.2715 or g.208127.CDS.5874 or g.208127.CDS.74 or g.208127.CDS.1440 or g.208127.CDS.4221) or (g.208127.CDS.1163 or g.208127.CDS.546 or g.208127.CDS.1750 or g.208127.CDS.438 or g.208127.CDS.5873 or g.208127.CDS.3938 or g.208127.CDS.1170 or g.208127.CDS.2424 or g.208127.CDS.4601) or (g.208127.CDS.4468 or g.208127.CDS.3234 or g.208127.CDS.1821 or g.208127.CDS.2083 or g.208127.CDS.3328 or g.208127.CDS.6058) | -
Glycyl-L-phenylalanine transport via ABC system | ATP [cytosol] + Glycylphenylalanine [extracellular space] + H2O [cytosol] => ADP [cytosol] + Glycylphenylalanine [cytosol] + H+ [cytosol] + phosphate [cytosol] | several | - | (g.208127.CDS.3662 or g.208127.CDS.1251 or g.208127.CDS.5949 or g.208127.CDS.2361 or g.208127.CDS.4830) or (g.208127.CDS.139 or g.208127.CDS.2492 or g.208127.CDS.3137) or (g.208127.CDS.3003 or g.208127.CDS.2715 or g.208127.CDS.5874 or g.208127.CDS.4221 or g.208127.CDS.1440 or g.208127.CDS.74 or g.208127.CDS.1000 or g.208127.CDS.6053) or (g.208127.CDS.1750 or g.208127.CDS.5873 or g.208127.CDS.438 or g.208127.CDS.1163 or g.208127.CDS.546 or g.208127.CDS.1170 or g.208127.CDS.2424 or g.208127.CDS.4601 or g.208127.CDS.3938) or (g.208127.CDS.3328 or g.208127.CDS.6058 or g.208127.CDS.3234 or g.208127.CDS.4468 or g.208127.CDS.1821 or g.208127.CDS.2083) | -
Glycyl-L-proline transport via ABC system | ATP [cytosol] + Glycylproline [extracellular space] + H2O [cytosol] => ADP [cytosol] + Glycylproline [cytosol] + H+ [cytosol] + phosphate [cytosol] | several | - | (g.208127.CDS.4830 or g.208127.CDS.2361 or g.208127.CDS.1251 or g.208127.CDS.5949 or g.208127.CDS.3662) or (g.208127.CDS.3137 or g.208127.CDS.2492 or g.208127.CDS.139) or (g.208127.CDS.1000 or g.208127.CDS.6053 or g.208127.CDS.2715 or g.208127.CDS.3003 or g.208127.CDS.5874 or g.208127.CDS.4221 or g.208127.CDS.1440 or g.208127.CDS.74) or (g.208127.CDS.1170 or g.208127.CDS.2424 or g.208127.CDS.4601 or g.208127.CDS.3938 or g.208127.CDS.1750 or g.208127.CDS.5873 or g.208127.CDS.438 or g.208127.CDS.1163 or g.208127.CDS.546) or (g.208127.CDS.6058 or g.208127.CDS.3328 or g.208127.CDS.2083 or g.208127.CDS.3234 or g.208127.CDS.1821 or g.208127.CDS.4468) | -